bin7.mdl (vicru93/Community-scale-metabolic-modelling-in-AD): Methane metabolism
Organism: an organism or community that the file does not name
3 reactions and 8 genes.
The model file names no subsystems; reactions are grouped by the subsystem or pathway that their identifiers have in BiGG, VMH, KEGG or MetaCyc, so a group may be only a fragment of its pathway.

reaction | equation | compartment | EC | gene rule | PMID
rxn00545_c0: ATP:D-fructose-6-phosphate 1-phosphotransferase | ATP + D-fructose-6-phosphate -> ADP + H+ + D-fructose-1,6-bisphosphate | cytosol | 2.7.1.11 | bin7.fa_assembly.RAST.CDS.803 and bin7.fa_assembly.RAST.CDS.222 and bin7.fa_assembly.RAST.CDS.222_mRNA and bin7.fa_assembly.RAST.CDS.803_mRNA | -
rxn00786_c0: D-fructose-1,6-bisphosphate D-glyceraldehyde-3-phosphate-lyase (glycerone-phosphate-forming) | D-fructose-1,6-bisphosphate <-> Glycerone-phosphate + Glyceraldehyde3-phosphate | cytosol | 4.1.2.13 | (bin7.fa_assembly.RAST.CDS.600 and bin7.fa_assembly.RAST.CDS.600_mRNA) or (bin7.fa_assembly.RAST.CDS.665_mRNA and bin7.fa_assembly.RAST.CDS.665) | -
rxn04791_c0: S-(hydroxymethyl)glutathione synthase | GSH + Formaldehyde <-> S-(Hydroxymethyl)glutathione | cytosol | 4.4.1.22 | - | -

Genes: bin7.fa_assembly.RAST.CDS.803, bin7.fa_assembly.RAST.CDS.222, bin7.fa_assembly.RAST.CDS.222_mRNA, bin7.fa_assembly.RAST.CDS.803_mRNA, bin7.fa_assembly.RAST.CDS.600, bin7.fa_assembly.RAST.CDS.600_mRNA, bin7.fa_assembly.RAST.CDS.665_mRNA, bin7.fa_assembly.RAST.CDS.665